SRR9222464.asm1 (Gibbons-Lab/2021_microbiome_course_data): Transport (part 1 of 2)
Organism: an organism or community that the file does not name
150 reactions and 126 genes.
The model file names no subsystems; reactions are grouped by the subsystem or pathway that their identifiers have in BiGG, VMH, KEGG or MetaCyc, so a group may be only a fragment of its pathway.

1. 2  hydroxymethyl phenol transport inout via proton symport (2HXMPt6)
   2 Hydroxymethyl phenol [extracellular space] + H+ [extracellular space] <-> 2 Hydroxymethyl phenol [cytosol] + H+ [cytosol]

2. 2 Phosphoglycolate transport inout via proton symport (2PGLYCt6)
   2-Phosphoglycolate [extracellular space] + H+ [extracellular space] <-> 2-Phosphoglycolate [cytosol] + H+ [cytosol]

3. 3 methylbutanoic acid transport H symport (3MBAt6)
   3 methylbutanoic acid [cytosol] + H+ [cytosol] <-> 3 methylbutanoic acid [extracellular space] + H+ [extracellular space]

4. MNXR68734 (4HBAt)
   4-Hydroxy-benzyl alcohol [extracellular space] <-> 4-Hydroxy-benzyl alcohol [cytosol]

5. Trans-4-Hydroxy-L-proline transport (transport mechanism unknown - evidence from biolog data) (4HPRO_LT_Et)
   Trans 4 Hydroxy L proline [extracellular space] <-> Trans 4 Hydroxy L proline [cytosol]

6. 5-Dehydro-D-gluconate transport (transport mechanism unknown - evidence from biolog data) (5DGLCN_Et)
   5-Dehydro-D-gluconate [extracellular space] <-> 5-Dehydro-D-gluconate [cytosol]

7. N-Acetyl-D-glucosamine transport via PEP:Pyr PTS (ACGApts)
   N-Acetyl-D-glucosamine [extracellular space] + Phosphoenolpyruvate [cytosol] -> N-Acetyl-D-glucosamine 6-phosphate [cytosol] + Pyruvate [cytosol]
   Genes: k141_155_43 or k141_155_92 or (k141_155_12 and k141_155_43) or (k141_131_391 and k141_155_12 and k141_155_43 and k141_84_33)

8. Galactose transport via PTS (GALpts)
   D-Galactose [extracellular space] + Phosphoenolpyruvate [cytosol] <-> D-Galactose 6-phosphate [cytosol] + Pyruvate [cytosol]
   Genes: k141_155_43 and k141_84_33

9. L-alanine transport via ABC system (ALAabc)
   L-Alanine [extracellular space] + ATP [cytosol] + H2O [cytosol] -> ADP [cytosol] + L-Alanine [cytosol] + H+ [cytosol] + Phosphate [cytosol]
   Genes: k141_131_165 or k141_13_12 or k141_84_38 or k141_84_50 or k141_84_51 or (k141_151_48 and k141_151_49 and k141_151_50 and k141_151_51 and k141_151_52)

10. Arbutin transport via PEPPyr PTS (ARBTpts)
   Arbutin [extracellular space] + Phosphoenolpyruvate [cytosol] -> Arbutin 6-phosphate [cytosol] + Pyruvate [cytosol]
   Genes: (k141_131_391 and k141_155_43) or (k141_155_43 and k141_155_92) or (k141_155_43 and k141_84_33)

11. L-arabinose transport via ABC system (ARBabc), EC 3.6.3.17
   L-Arabinose [extracellular space] + ATP [cytosol] + H2O [cytosol] -> ADP [cytosol] + L-Arabinose [cytosol] + H+ [cytosol] + Phosphate [cytosol]
   Genes: k141_132_25 and k141_132_26

12. L-arabinose transport via proton symport (ARBt2r)
   L-Arabinose [extracellular space] + H+ [extracellular space] -> L-Arabinose [cytosol] + H+ [cytosol]
   Genes: k141_125_113 or k141_139_8

13. L-ascorbate transport via PEP:Pyr PTS (ASCBpts)
   L-Ascorbate [extracellular space] + Phosphoenolpyruvate [cytosol] -> L-ascorbate-6-phosphate [cytosol] + Pyruvate [cytosol]
   Genes: k141_155_43 and k141_84_33

14. L-aspartate transport via ABC system (ASPabc), EC 3.6.3.21
   L-Aspartate [extracellular space] + ATP [cytosol] + H2O [cytosol] -> ADP [cytosol] + L-Aspartate [cytosol] + H+ [cytosol] + Phosphate [cytosol]
   Genes: k141_131_165 or k141_13_12 or k141_84_38 or k141_84_50 or k141_84_51 or (k141_84_50 and k141_84_51)

15. Biotin ABC transporter (BTNt)
   ATP [cytosol] + Biotin [extracellular space] + H2O [cytosol] -> ADP [cytosol] + Biotin [cytosol] + H+ [cytosol] + Phosphate [cytosol]
   Genes: k141_133_13 and k141_62_24 and k141_62_25 and k141_62_26

16. Calcium efflux  via ABC system (CA2abc1), EC 3.6.3.8
   ATP [cytosol] + Calcium [cytosol] + H2O [cytosol] -> ADP [cytosol] + Calcium [extracellular space] + H+ [cytosol] + Phosphate [cytosol]
   Genes: k141_27_7

17. Cadmium transport out via ABC system (CD2abc1), EC 3.6.3.3, 3.6.3.46
   ATP [cytosol] + Cadmium [cytosol] + H2O [cytosol] -> ADP [cytosol] + Cadmium [extracellular space] + H+ [cytosol] + Phosphate [cytosol]
   Genes: k141_56_17

18. Choline transport via ABC system (CHLabc)
   ATP [cytosol] + Choline [extracellular space] + H2O [cytosol] -> ADP [cytosol] + Choline [cytosol] + H+ [cytosol] + Phosphate [cytosol]
   Genes: k141_181_45 or k141_199_82 or k141_30_52 or (k141_167_85 and k141_62_25)

19. Choline sulfate transport in via ABC system (CHOLSabc_1)
   ATP [cytosol] + Choline sulfate [extracellular space] + H2O [cytosol] -> ADP [cytosol] + Choline sulfate [cytosol] + H+ [cytosol] + Phosphate [cytosol]
   Genes: k141_181_45 or k141_199_82

20. COAt
   Coenzyme A [extracellular space] <-> Coenzyme A [cytosol]

21. L-carnitine transport via ABC system (CRNabc)
   ATP [cytosol] + L-Carnitine [extracellular space] + H2O [cytosol] -> ADP [cytosol] + L-Carnitine [cytosol] + H+ [cytosol] + Phosphate [cytosol]
   Genes: k141_181_45 or k141_199_82

22. Crotonobetaine transport in via ABC system (CTBTabc)
   ATP [cytosol] + Crotonobetaine [extracellular space] + H2O [cytosol] -> ADP [cytosol] + Crotonobetaine [cytosol] + H+ [cytosol] + Phosphate [cytosol]
   Genes: k141_181_45 or k141_30_52

23. L-cysteine transport via ABC system (CYSabc), EC 3.6.3.21
   ATP [cytosol] + L-Cysteine [extracellular space] + H2O [cytosol] -> ADP [cytosol] + L-Cysteine [cytosol] + H+ [cytosol] + Phosphate [cytosol]
   Genes: k141_131_165 or k141_13_12 or k141_84_38 or k141_84_50 or k141_84_51 or (k141_84_37 and k141_84_38 and k141_84_39)

24. D-alanine transport via proton symport (DALAt2r)
   D-Alanine [extracellular space] + H+ [extracellular space] -> D-Alanine [cytosol] + H+ [cytosol]
   Genes: k141_125_67 or k141_84_5

25. Dodecanoate transport via proton symport (DDCAt2pp)
   Dodecanoate (n-C12:0) [periplasm] + H+ [periplasm] -> Dodecanoate (n-C12:0) [cytosol] + H+ [cytosol]

26. Dipeptide transport via ABC system  ala asp (DIPEPabc1)
   Ala L asp L [extracellular space] + ATP [cytosol] + H2O [cytosol] -> ADP [cytosol] + Ala L asp L [cytosol] + H+ [cytosol] + Phosphate [cytosol]
   Genes: k141_12_42 and k141_12_44 and k141_12_46 and k141_199_72

27. Dipeptide transport via ABC system  gly glu (DIPEPabc10)
   ATP [cytosol] + Gly glu L [extracellular space] + H2O [cytosol] -> ADP [cytosol] + Gly glu L [cytosol] + H+ [cytosol] + Phosphate [cytosol]
   Genes: k141_12_42 and k141_12_44 and k141_12_46 and k141_199_72

28. Dipeptide transport via ABC system  met ala (DIPEPabc12)
   ATP [cytosol] + H2O [cytosol] + Met L ala L C8H16N2O3S [extracellular space] -> ADP [cytosol] + H+ [cytosol] + Met L ala L C8H16N2O3S [cytosol] + Phosphate [cytosol]
   Genes: k141_12_42 and k141_12_44 and k141_12_46 and k141_199_72

29. Dipeptide transport via ABC system  gly asp (DIPEPabc13)
   ATP [cytosol] + Gly asp L [extracellular space] + H2O [cytosol] -> ADP [cytosol] + Gly asp L [cytosol] + H+ [cytosol] + Phosphate [cytosol]
   Genes: k141_12_42 and k141_12_44 and k141_12_46 and k141_199_72

30. Dipeptide transport via ABC system  gly pro L (DIPEPabc14)
   ATP [cytosol] + Gly pro L C7H12N2O3 [extracellular space] + H2O [cytosol] -> ADP [cytosol] + Gly pro L C7H12N2O3 [cytosol] + H+ [cytosol] + Phosphate [cytosol]
   Genes: k141_12_42 and k141_12_44 and k141_12_46 and k141_199_72

31. Dipeptide transport via ABC system  cgly (DIPEPabc15)
   ATP [cytosol] + Cys Gly [extracellular space] + H2O [cytosol] -> ADP [cytosol] + Cys Gly [cytosol] + H+ [cytosol] + Phosphate [cytosol]
   Genes: k141_12_42 and k141_12_44 and k141_12_46 and k141_199_72

32. Dipeptide transport via ABC system  ala glu (DIPEPabc3)
   Ala L glu L [extracellular space] + ATP [cytosol] + H2O [cytosol] -> ADP [cytosol] + Ala L glu L [cytosol] + H+ [cytosol] + Phosphate [cytosol]
   Genes: k141_12_42 and k141_12_44 and k141_12_46 and k141_199_72

33. Dipeptide transport via ABC system  gly asn (DIPEPabc8)
   ATP [cytosol] + Gly asn L [extracellular space] + H2O [cytosol] -> ADP [cytosol] + Gly asn L [cytosol] + H+ [cytosol] + Phosphate [cytosol]
   Genes: k141_12_42 and k141_12_44 and k141_12_46 and k141_199_72

34. 5-Deoxy-D-ribose transport by diffusion (DRIBtex_1)
   5'-deoxyribose [cytosol] -> 5'-deoxyribose [extracellular space]

35. D-serine transport via proton symport (DSERt2)
   H+ [extracellular space] + D-Serine [extracellular space] -> H+ [cytosol] + D-Serine [cytosol]
   Genes: k141_125_67

36. Iron (II) transport via ABC system (FE2abc)
   ATP [cytosol] + Fe2+ [extracellular space] + H2O [cytosol] -> ADP [cytosol] + Fe2+ [cytosol] + H+ [cytosol] + Phosphate [cytosol]
   Genes: k141_151_79 or k141_151_80 or k141_151_81 or k141_151_82 or k141_169_48 or k141_25_8 or k141_56_11 or (k141_151_80 and k141_151_82) or (k141_169_47 and k141_169_48) or (k141_169_47 and k141_25_8)

37. Iron (III) transport via ABC system (FE3abc), EC 3.6.3.30
   ATP [cytosol] + Iron (Fe3+) [extracellular space] + H2O [cytosol] -> ADP [cytosol] + Iron (Fe3+) [cytosol] + H+ [cytosol] + Phosphate [cytosol]
   Genes: k141_125_7 or k141_131_214 or k141_131_264 or k141_30_6

38. Iron  III  dicitrate transport via ABC system (FEDCabc)
   ATP [cytosol] + 2 Citrate [extracellular space] + Iron (Fe3+) [extracellular space] + H2O [cytosol] -> ADP [cytosol] + 2 Citrate [cytosol] + Iron (Fe3+) [cytosol] + H+ [cytosol] + Phosphate [cytosol]
   Genes: k141_131_264

39. D-fructose transport via PEP:Pyr PTS (FRUpts)
   D-Fructose [extracellular space] + Phosphoenolpyruvate [cytosol] -> D-Fructose 1-phosphate [cytosol] + Pyruvate [cytosol]
   Genes: k141_155_43 or k141_205_5 or k141_21_35 or (k141_155_43 and k141_21_35) or (k141_155_43 and k141_205_5 and k141_205_6) or (k141_155_43 and k141_21_35 and k141_84_33) or (k141_205_5 and k141_205_6 and k141_205_7)

40. Galactarate transport in via proton symport (GALCTRt2)
   D Galactarate [extracellular space] + H+ [extracellular space] -> D Galactarate [cytosol] + H+ [cytosol]

41. D-Galactarate transport (transport mechanism unknown - evidence from biolog data) (GALCT_D_Et)
   D-Galactarate [extracellular space] <-> D-Galactarate [cytosol]

42. Galactomannan transport via ABC system (GALMAN4abc)
   ATP [cytosol] + Galactomannan(n=4 repeat units mannose, alpha-1,4 man) [extracellular space] + H2O [cytosol] -> ADP [cytosol] + Galactomannan(n=4 repeat units mannose, alpha-1,4 man) [cytosol] + H+ [cytosol] + Phosphate [cytosol]
   Genes: k141_12_42 and k141_12_43 and k141_12_44 and k141_12_45 and k141_12_46

43. Galactomannan transport via ABC system (GALMAN6abc)
   ATP [cytosol] + Galactomannan(n=6 repeat units mannose, alpha-1,4 man) [extracellular space] + H2O [cytosol] -> ADP [cytosol] + Galactomannan(n=6 repeat units mannose, alpha-1,4 man) [cytosol] + H+ [cytosol] + Phosphate [cytosol]
   Genes: k141_12_42 and k141_12_43 and k141_12_44 and k141_12_45 and k141_12_46

44. Galactitol transport via PEP:Pyr PTS (GALTpts)
   Galactitol [extracellular space] + Phosphoenolpyruvate [cytosol] -> Galactitol 1-phosphate [cytosol] + Pyruvate [cytosol]
   Genes: k141_155_43 or (k141_155_43 and k141_84_33)

45. D-galactose transport via ABC system (GALabc), EC 3.6.3.17
   ATP [cytosol] + D-Galactose [extracellular space] + H2O [cytosol] -> ADP [cytosol] + D-Galactose [cytosol] + H+ [cytosol] + Phosphate [cytosol]
   Genes: k141_57_19 or (k141_125_112 and k141_125_113)

46. D galactose transport in via proton symport (GALt2)
   D-Galactose [extracellular space] + H+ [extracellular space] -> D-Galactose [cytosol] + H+ [cytosol]
   Genes: k141_192_3

47. D-glucosamine transport via PEP:Pyr PTS (GAMpts)
   D-Glucosamine [extracellular space] + Phosphoenolpyruvate [cytosol] -> D-Glucosamine 6-phosphate [cytosol] + Pyruvate [cytosol]
   Genes: k141_155_92 or (k141_155_12 and k141_155_43) or (k141_155_43 and k141_84_33)

48. Glucomannan transport via ABC system (GLCMAN4abc)
   ATP [cytosol] + Glucomannan (n=4 repeat units, glc beta-1,4 man) [extracellular space] + H2O [cytosol] -> ADP [cytosol] + Glucomannan (n=4 repeat units, glc beta-1,4 man) [cytosol] + H+ [cytosol] + Phosphate [cytosol]
   Genes: k141_12_42 and k141_12_43 and k141_12_44 and k141_12_45 and k141_12_46

49. Glucomannan transport via ABC system (GLCMAN6abc)
   ATP [cytosol] + Glucomannan (n=6 repeat units, glc beta-1,4 man) [extracellular space] + H2O [cytosol] -> ADP [cytosol] + Glucomannan (n=6 repeat units, glc beta-1,4 man) [cytosol] + H+ [cytosol] + Phosphate [cytosol]
   Genes: k141_12_42 and k141_12_43 and k141_12_44 and k141_12_45 and k141_12_46

50. D gluconate transport via proton symport (GLCNt2ir)
   D Gluconate [extracellular space] + H+ [extracellular space] -> D Gluconate [cytosol] + H+ [cytosol]
   Genes: k141_69_42

51. D-gluconate transport via proton symport, reversible (GLCNt2r)
   D-Gluconate [extracellular space] + H+ [extracellular space] -> D-Gluconate [cytosol] + H+ [cytosol]
   Genes: k141_69_42

52. D-glucose transport via ABC system (GLCabc), EC 3.6.3.17
   ATP [cytosol] + D-Glucose [extracellular space] + H2O [cytosol] -> ADP [cytosol] + D-Glucose [cytosol] + H+ [cytosol] + Phosphate [cytosol]
   Genes: k141_151_9 or (k141_125_112 and k141_125_113) or (k141_125_112 and k141_84_13) or (k141_125_112 and k141_125_114 and k141_151_9 and k141_57_45)

53. D-glucose transport via PEP:Pyr PTS (GLCpts)
   D-Glucose [extracellular space] + Phosphoenolpyruvate [cytosol] -> D-Glucose 6-phosphate [cytosol] + Pyruvate [cytosol]
   Genes: k141_155_43 or k141_155_92 or k141_168_76 or (k141_155_10 and k141_5_33) or (k141_155_12 and k141_155_43) or (k141_155_12 and k141_155_43 and k141_84_33)

54. L-glutamine transport via ABC system (GLNabc), EC 3.6.3.21
   ATP [cytosol] + L-Glutamine [extracellular space] + H2O [cytosol] -> ADP [cytosol] + L-Glutamine [cytosol] + H+ [cytosol] + Phosphate [cytosol]
   Genes: k141_131_165 or k141_13_12 or k141_177_5 or k141_84_38 or k141_84_50 or k141_84_51 or (k141_84_50 and k141_84_51) or (k141_84_37 and k141_84_38 and k141_84_39) or (k141_84_50 and k141_84_51 and k141_84_52)

55. Glucan transport via ATP transporter (GLUCAN2abc)
   ATP [cytosol] + Beta-1,3/1,4-glucan (Barley, n=6, Glc beta1->3,4 Glc) [extracellular space] + H2O [cytosol] -> ADP [cytosol] + Beta-1,3/1,4-glucan (Barley, n=6, Glc beta1->3,4 Glc) [cytosol] + H+ [cytosol] + Phosphate [cytosol]

56. Glucan transport via ATP transporter (GLUCANabc)
   ATP [cytosol] + Beta-1,3/1,4-glucan (Barley, n=4, Glc beta1->3,4 Glc) [extracellular space] + H2O [cytosol] -> ADP [cytosol] + Beta-1,3/1,4-glucan (Barley, n=4, Glc beta1->3,4 Glc) [cytosol] + H+ [cytosol] + Phosphate [cytosol]

57. L-glutamate transport via ABC system (GLUabc), EC 3.6.3.21
   ATP [cytosol] + L-Glutamate [extracellular space] + H2O [cytosol] -> ADP [cytosol] + L-Glutamate [cytosol] + H+ [cytosol] + Phosphate [cytosol]
   Genes: k141_131_165 or k141_13_12 or k141_84_38 or k141_84_50 or k141_84_51 or (k141_84_50 and k141_84_51)

58. Glycine betaine transport via ABC system (GLYBabc)
   ATP [cytosol] + Glycine betaine [extracellular space] + H2O [cytosol] -> ADP [cytosol] + Glycine betaine [cytosol] + H+ [cytosol] + Phosphate [cytosol]
   Genes: k141_133_23 or k141_181_45 or k141_30_52 or (k141_167_85 and k141_62_25)

59. Sn-Glycerol 3-phosphate transport via ABC system (GLYC3Pabc), EC 3.6.3.20
   ATP [cytosol] + Glycerol 3-phosphate [extracellular space] + H2O [cytosol] -> ADP [cytosol] + Glycerol 3-phosphate [cytosol] + H+ [cytosol] + Phosphate [cytosol]
   Genes: (k141_125_112 and k141_125_113) or (k141_125_112 and k141_12_153 and k141_151_9)

60. Glycine transport via ABC system (GLYabcpp)
   ATP [cytosol] + Glycine [periplasm] + H2O [cytosol] -> ADP [cytosol] + Glycine [cytosol] + H+ [cytosol] + Phosphate [cytosol]
   Genes: k141_84_50 or (k141_151_49 and k141_151_50 and k141_151_51 and k141_151_52)

61. Glutathione transport (GTHRDt2_1)
   ATP [cytosol] + Reduced glutathione [extracellular space] + H2O [cytosol] -> ADP [cytosol] + Reduced glutathione [cytosol] + H+ [cytosol] + Phosphate [cytosol]
   Genes: k141_12_43 or k141_12_44 or (k141_84_38 and k141_84_39) or (k141_84_39 and k141_84_50)

62. H2s transport (diffusion) (H2St1)
   Hydrogen sulfide [cytosol] <-> Hydrogen sulfide [extracellular space]
   Genes: none (spontaneous)

63. Heme transport via ABC system (HEMEti), EC 3.6.3.41
   ATP [cytosol] + H2O [cytosol] + Protoheme [extracellular space] -> ADP [cytosol] + H+ [cytosol] + Protoheme [cytosol] + Phosphate [cytosol]
   Genes: k141_151_82

64. L-histidine transport via ABC system (HISabc), EC 3.6.3.21
   ATP [cytosol] + H2O [cytosol] + L-Histidine [extracellular space] -> ADP [cytosol] + H+ [cytosol] + L-Histidine [cytosol] + Phosphate [cytosol]
   Genes: k141_131_165 or k141_131_166 or k141_13_12 or k141_84_38 or k141_84_39 or k141_84_50 or k141_84_51

65. Hydroquinone transport inout via proton symport (HQNt6)
   H+ [extracellular space] + Hydroquinone [extracellular space] <-> H+ [cytosol] + Hydroquinone [cytosol]

66. L-isoleucine transport via ABC system (ILEabc)
   ATP [cytosol] + H2O [cytosol] + L-Isoleucine [extracellular space] -> ADP [cytosol] + H+ [cytosol] + L-Isoleucine [cytosol] + Phosphate [cytosol]
   Genes: k141_131_165 or k141_13_12 or k141_84_38 or k141_84_50 or k141_84_51 or (k141_151_48 and k141_151_49 and k141_151_50 and k141_151_51 and k141_151_52)

67. L isoleucine reversible transport via proton symport (ILEt2r)
   H+ [extracellular space] + L-Isoleucine [extracellular space] -> H+ [cytosol] + L-Isoleucine [cytosol]
   Genes: k141_84_16

68. Inositol transport in via ABC transport (INSTabc)
   ATP [cytosol] + H2O [cytosol] + Myo-Inositol [extracellular space] -> ADP [cytosol] + H+ [cytosol] + Myo-Inositol [cytosol] + Phosphate [cytosol]
   Genes: k141_151_9 and k141_84_14

69. Potassium transport via uniport (facilitated diffusion) (Kt1)
   Potassium [extracellular space] <-> Potassium [cytosol]
   Genes: k141_131_21 or k141_5_27

70. Lactose transport via ABC system (import) (LCTSabc)
   ATP [cytosol] + H2O [cytosol] + Lactose [extracellular space] -> ADP [cytosol] + H+ [cytosol] + Lactose [cytosol] + Phosphate [cytosol]
   Genes: (k141_125_112 and k141_84_13) or (k141_57_44 and k141_57_45)

71. L-leucine transport via ABC system (LEUabc)
   ATP [cytosol] + H2O [cytosol] + L-Leucine [extracellular space] -> ADP [cytosol] + H+ [cytosol] + L-Leucine [cytosol] + Phosphate [cytosol]
   Genes: k141_131_165 or k141_13_12 or k141_84_38 or k141_84_50 or k141_84_51 or (k141_151_48 and k141_151_49 and k141_151_50 and k141_151_51 and k141_151_52)

72. L-leucine transport in via sodium symport (LEUt4rpp)
   L-Leucine [periplasm] + Sodium [periplasm] <-> L-Leucine [cytosol] + Sodium [cytosol]
   Genes: k141_84_16

73. L leucine reversible transport via proton symport (LEUt2r)
   H+ [extracellular space] + L-Leucine [extracellular space] -> H+ [cytosol] + L-Leucine [cytosol]
   Genes: k141_84_16

74. Laminoribiose transport via ABC-transporter (LMN2abc)
   ATP [cytosol] + H2O [cytosol] + Laminaribiose [extracellular space] -> ADP [cytosol] + H+ [cytosol] + Laminaribiose [cytosol] + Phosphate [cytosol]
   Genes: k141_125_112 and k141_125_113

75. L-Lyxose transport (transport mechanism unknown - evidence from biolog data) (LYX_L_Et)
   L-Lyxose [extracellular space] <-> L-Lyxose [cytosol]

76. MALTHPabc
   ATP [cytosol] + H2O [cytosol] + Maltoheptaose [extracellular space] -> ADP [cytosol] + H+ [cytosol] + Maltoheptaose [cytosol] + Phosphate [cytosol]
   Genes: k141_151_9